A KEGG organism pathway
Organism: Sphingomonas sp. AAP5 (Prokaryotes > Bacteria > Alphaproteobacteria > Sphingomonas)
The steps and any description are KEGG's general ones. This genome's genes are matched to them by orthology.

## Reaction sequence 1
1. Phosphoenolpyruvate + D-Erythrose 4-phosphate => 2-Dehydro-3-deoxy-D-arabino-heptonate 7-phosphate. Phosphoenolpyruvate + D-Erythrose 4-phosphate + H2O <=> 2-Dehydro-3-deoxy-D-arabino-heptonate 7-phosphate + Orthophosphate (R01826, EC 2.5.1.54). Catalysed by 3-deoxy-7-phosphoheptulonate synthase: E2E30_18510.
2. 2-Dehydro-3-deoxy-D-arabino-heptonate 7-phosphate => 3-Dehydroquinate. 2-Dehydro-3-deoxy-D-arabino-heptonate 7-phosphate <=> 3-Dehydroquinate + Orthophosphate (R03083, EC 4.2.3.4). Catalysed by 3-dehydroquinate synthase: E2E30_09130.
3. 3-Dehydroquinate <=> 3-Dehydroshikimate. 3-Dehydroquinate <=> 3-Dehydroshikimate + H2O (R03084, EC 4.2.1.10). Catalysed by 3-dehydroquinate dehydratase II: aroQ (E2E30_07590).
4. 3-Dehydroshikimate <=> Shikimate. Shikimate + NADP+ <=> 3-Dehydroshikimate + NADPH + H+ (R02413, EC 1.1.1.25). Catalysed by shikimate dehydrogenase: E2E30_15440.
5. Shikimate => Shikimate 3-phosphate. ATP + Shikimate <=> ADP + Shikimate 3-phosphate (R02412, EC 2.7.1.71). Catalysed by shikimate kinase: E2E30_09125.
6. Shikimate 3-phosphate <=> 5-O-(1-Carboxyvinyl)-3-phosphoshikimate. Phosphoenolpyruvate + Shikimate 3-phosphate <=> Orthophosphate + 5-O-(1-Carboxyvinyl)-3-phosphoshikimate (R03460, EC 2.5.1.19). Catalysed by 3-phosphoshikimate 1-carboxyvinyltransferase: aroA (E2E30_07385).
7. 5-O-(1-Carboxyvinyl)-3-phosphoshikimate => Chorismate. 5-O-(1-Carboxyvinyl)-3-phosphoshikimate <=> Chorismate + Orthophosphate (R01714, EC 4.2.3.5). Catalysed by chorismate synthase: aroC (E2E30_03645).

## Reaction sequence 2
1. Chorismate => Anthranilate. Chorismate + Ammonia <=> Anthranilate + Pyruvate + H2O (R00985, EC 4.1.3.27). Catalysed by anthranilate synthase component I: trpE (E2E30_03300). Alternatively: Chorismate + L-Glutamine <=> Anthranilate + Pyruvate + L-Glutamate (R00986, EC 4.1.3.27). Catalysed by anthranilate synthase component I: trpE.
2. Anthranilate <=> N-(5-Phospho-D-ribosyl)anthranilate. N-(5-Phospho-D-ribosyl)anthranilate + Diphosphate <=> Anthranilate + 5-Phospho-alpha-D-ribose 1-diphosphate (R01073, EC 2.4.2.18). Catalysed by anthranilate phosphoribosyltransferase: trpD (E2E30_03285).
3. N-(5-Phospho-D-ribosyl)anthranilate <=> 1-(2-Carboxyphenylamino)-1-deoxy-D-ribulose 5-phosphate (R03509, EC 5.3.1.24). Catalysed by phosphoribosylanthranilate isomerase: E2E30_08370.
4. 1-(2-Carboxyphenylamino)-1-deoxy-D-ribulose 5-phosphate <=> Indoleglycerol phosphate. 1-(2-Carboxyphenylamino)-1-deoxy-D-ribulose 5-phosphate <=> Indoleglycerol phosphate + CO2 + H2O (R03508, EC 4.1.1.48). Catalysed by indole-3-glycerol phosphate synthase: trpC (E2E30_03280).
5. Indoleglycerol phosphate <=> L-Tryptophan. L-Serine + Indoleglycerol phosphate <=> L-Tryptophan + D-Glyceraldehyde 3-phosphate + H2O (R02722, EC 4.2.1.20). Catalysed by tryptophan synthase alpha chain: E2E30_08380; tryptophan synthase beta chain: trpB (E2E30_08375).

## Reaction sequence 3
1. Chorismate <=> Prephenate (R01715, EC 5.4.99.5). Catalysed by chorismate mutase: E2E30_00795.
2. Prephenate => Phenylpyruvate. Prephenate <=> Phenylpyruvate + H2O + CO2 (R01373, EC 4.2.1.51). Catalysed by prephenate dehydratase: E2E30_00660.
3. Phenylpyruvate <=> L-Phenylalanine. L-Phenylalanine + 2-Oxoglutarate <=> Phenylpyruvate + L-Glutamate (R00694, EC 2.6.1.1, 2.6.1.9). Catalysed by aspartate aminotransferase: E2E30_15755; histidinol-phosphate aminotransferase: E2E30_02180, E2E30_11900.

## Further reactions
* Prephenate <=> 3-(4-Hydroxyphenyl)pyruvate. Prephenate + NAD+ <=> 3-(4-Hydroxyphenyl)pyruvate + CO2 + NADH + H+ (R01728, EC 1.3.1.12). Catalysed by cyclohexadieny/prephenate dehydrogenase: E2E30_15315.
* 3-(4-Hydroxyphenyl)pyruvate <=> L-Tyrosine. L-Tyrosine + 2-Oxoglutarate <=> 3-(4-Hydroxyphenyl)pyruvate + L-Glutamate (R00734, EC 2.6.1.1, 2.6.1.9). Catalysed by aspartate aminotransferase: E2E30_15755; histidinol-phosphate aminotransferase: E2E30_02180, E2E30_11900.
* L-Arogenate => L-Tyrosine. L-Arogenate + NAD+ <=> L-Tyrosine + CO2 + NADH + H+ (R00732, EC 1.3.1.43). Catalysed by cyclohexadieny/prephenate dehydrogenase: E2E30_15315.
* L-Arogenate => L-Phenylalanine. L-Arogenate <=> L-Phenylalanine + H2O + CO2 (R00691, EC 4.2.1.51). Catalysed by prephenate dehydratase: E2E30_00660.
* Indoleglycerol phosphate <=> Indole. Indoleglycerol phosphate <=> Indole + D-Glyceraldehyde 3-phosphate (R02340, EC 4.2.1.20). Catalysed by tryptophan synthase alpha chain: E2E30_08380; tryptophan synthase beta chain: trpB.
* Indole => L-Tryptophan. L-Serine + Indole <=> L-Tryptophan + H2O (R00674, EC 4.2.1.20). Catalysed by tryptophan synthase alpha chain: E2E30_08380; tryptophan synthase beta chain: trpB.
* L-Phenylalanine => L-Tyrosine. Tetrahydrobiopterin + L-Phenylalanine + Oxygen <=> Dihydrobiopterin + L-Tyrosine + H2O (R01795, EC 1.14.16.1). Catalysed by phenylalanine-4-hydroxylase: E2E30_01110.

Name of this pathway: Phenylalanine, tyrosine and tryptophan biosynthesis - Sphingomonas sp. AAP5
KEGG pathway saap00400
Class: Metabolism > Amino acid metabolism

## Modules complete in this genome
* Shikimate pathway, phosphoenolpyruvate + erythrose-4P => chorismate (M00022)
